One subsystem of v4.1.2 (Halion1/dFBA-Y.lipo), a genome-scale metabolic model of Yarrowia lipolytica: 16 reactions and 64 genes.

- ADP [mitochondrion] + 3 H+ [cytoplasm] + phosphate [mitochondrion] -> ATP [mitochondrion] + 2 H+ [mitochondrion] + H2O [mitochondrion]. ATP synthase (EC 3.6.3.14), encoded by NP_075432 and NP_075433 and NP_075437 and YALI0F03179g and YALI0F02893g and YALI0D22022g and YALI0D12584g and YALI0D11814g and YALI0B06831g and YALI0F04774g and YALI0B03982g and YALI0D17490g and YALI0F20306g and YALI0E32164g. PMID 6223276, 10576729. Reaction included due to orthology and bidirectional BLAST with S. cerevisiae gene, added by getModelFromHomology, manual curated grRules
- ATP [cytoplasm] + H2O [cytoplasm] -> ADP [cytoplasm] + H+ [extracellular] + phosphate [cytoplasm]. ATPase, cytosolic (EC 3.6.1.5, 3.6.3.6), encoded by YALI0B22066g. PMID 10409709. Reaction included due to orthology and bidirectional BLAST with S. cerevisiae gene, added by getModelFromHomology, manual curated grRules
- farnesyl diphosphate + ferroheme b + H2O -> diphosphate + heme o in the mitochondrion. Heme O synthase (EC 2.5.1.-), encoded by YALI0F23727g. PMID 11788607. KEGG R07411. Reaction included due to orthology and bidirectional BLAST with S. cerevisiae gene, added by getModelFromHomology
- diphosphate + H2O -> H+ + 2 phosphate in the cytoplasm. inorganic diphosphatase (EC 3.6.1.1), encoded by YALI0C11803g or YALI0F13541g. PMID 8224193.
- diphosphate + H2O -> H+ + 2 phosphate in the mitochondrion. inorganic diphosphatase (EC 3.6.1.1), encoded by YALI0C11803g or YALI0F13541g. PMID 1648084. Reaction included due to bidirectional BLAST with S. cerevisiae gene, added by getModelFromHomology
- succinate + ubiquinone-6 <-> fumarate + ubiquinol-6 in the mitochondrion. succinate dehydrogenase (ubiquinone-6) (EC 1.3.5.1), encoded by YALI0A14784g and YALI0D11374g and YALI0E29667g and YALI0D23397g. PMID 9929002. Reaction included due to orthology and bidirectional BLAST with S. cerevisiae gene, added by getModelFromHomology, manual curated grRules
- ATP [cytoplasm] + H+ [cytoplasm] + H2O [cytoplasm] -> ADP [cytoplasm] + 2 H+ [Golgi] + phosphate [cytoplasm]. V-ATPase, Golgi (EC 3.1.-.-, 3.6.3.14), encoded by YALI0E27346g and YALI0A09900g and YALI0F24475g and YALI0D00583g and YALI0E16192g and YALI0F09405g and YALI0E11355g and YALI0A11143g and YALI0F16181g and YALI0E09933g and YALI0F15631g and YALI0E31471g and YALI0E08617g. PMID 11278748, 11836511.
- ATP [cytoplasm] + H+ [cytoplasm] + H2O [cytoplasm] -> ADP [cytoplasm] + 2 H+ [vacuole] + phosphate [cytoplasm]. V-ATPase, vacuole (EC 3.1.-.-, 3.6.3.14), encoded by YALI0E27346g and YALI0A09900g and YALI0F24475g and YALI0D00583g and YALI0E16192g and YALI0F09405g and YALI0E11355g and YALI0A11143g and YALI0F16181g and YALI0E09933g and YALI0F15631g and YALI0E31471g and YALI0E08617g. PMID 11278748, 11836511.
- 5 H+ [mitochondrion] + NADH [mitochondrion] + ubiquinone-6 [mitochondrion] -> 4 H+ [cytoplasm] + NAD [mitochondrion] + ubiquinol-6 [mitochondrion]. NADH dehydrogenase (complex I) (EC 1.6.5.3), no gene assigned. Manual curation from iYali4
- acetyl-CoA + ACP1 <-> acetyl-ACP + coenzyme A in the mitochondrion. acetyl-CoA ACP transacylase, encoded by (YALI0F30679g and YALI0A19096g and YALI0C19624g and YALI0D14850g) or (YALI0D24629g and YALI0F29975g and YALI0E18590g). PMID 15387819. KEGG R01624. Reaction curated in iYali4.0
- acetyl-ACP + carboxyacetyl-ACP + H+ -> carbon dioxide + ACP1 + acetoacetyl-ACP in the mitochondrion. B-ketoacyl-ACP synthase (acetoacetyl-ACP) (EC 2.3.1.41), encoded by (YALI0F30679g and YALI0D14850g) or (YALI0F30679g and YALI0D24629g). PMID 8412701. Reaction included due to orthology and bidirectional BLAST with S. cerevisiae gene, added by getModelFromHomology, manual curated grRules
- ACP1 + malonyl-CoA <-> carboxyacetyl-ACP + coenzyme A in the mitochondrion. malonyl-CoA-ACP transacylase (EC 2.3.1.39), encoded by (YALI0F30679g and YALI0A19096g and YALI0C19624g and YALI0D14850g) or (YALI0D24629g and YALI0F29975g and YALI0E18590g). PMID 15387819. KEGG R01626. Reaction curated in iYali4.0
- carboxyacetyl-ACP + H+ + butanoyl-ACP -> carbon dioxide + ACP1 + 3-oxo-hexanoyl-ACP in the mitochondrion. B-ketoacyl-ACP synthase (3-oxo-hexanoyl-ACP) (EC 2.3.1.41), encoded by (YALI0F30679g and YALI0D14850g) or (YALI0F30679g and YALI0D24629g). PMID 8412701. Reaction included due to orthology and bidirectional BLAST with S. cerevisiae gene, added by getModelFromHomology, manual curated grRules
- carboxyacetyl-ACP + H+ + hexanoyl-ACP -> carbon dioxide + ACP1 + 3-oxo-octanoyl-ACP in the mitochondrion. B-ketoacyl-ACP synthase (3-oxo-octanoyl-ACP) (EC 2.3.1.41), encoded by (YALI0F30679g and YALI0D14850g) or (YALI0F30679g and YALI0D24629g). PMID 8412701. Reaction included due to orthology and bidirectional BLAST with S. cerevisiae gene, added by getModelFromHomology, manual curated grRules
- ferrocytochrome c [mitochondrion] + 1.266 H+ [mitochondrion] + 0.25 oxygen [mitochondrion] -> ferricytochrome c [mitochondrion] + 0.633 H+ [cytoplasm] + 0.5 H2O [mitochondrion]. ferrocytochrome-c:oxygen oxidoreductase (EC 1.9.3.1), encoded by YALI0D18568g and NP_075438 and NP_075434 and YALI0F04114g and YALI0E19723g and YALI0F03201g and YALI0E10144g and YALI0E16709g and YALI0F04103g and YALI0E12628g and YALI0D09273g and YALI0F03567g. PMID 21964735. KEGG R00081. Reaction included due to orthology and bidirectional BLAST with S. cerevisiae gene, added by getModelFromHomology, manual curated grRules
- 2 ferricytochrome c [mitochondrion] + 1.266 H+ [mitochondrion] + ubiquinol-6 [mitochondrion] -> 2 ferrocytochrome c [mitochondrion] + 2.532 H+ [cytoplasm] + ubiquinone-6 [mitochondrion]. ubiquinol:ferricytochrome c reductase (EC 1.10.2.2), encoded by NP_075443 and YALI0A14806g and YALI0E34037g and YALI0A02915g and YALI0F24673g and YALI0B01540g and YALI0C12210g and YALI0F01771g and YALI0A17468g and YALI0F08613g and YALI0D09273g. Reaction included due to orthology and bidirectional BLAST with S. cerevisiae gene, added by getModelFromHomology, manual curated grRules

Subsystem: Oxidative phosphorylation